SRR9220185.asm1 (Gibbons-Lab/2021_microbiome_course_data): Propanoate metabolism
Organism: an organism or community that the file does not name
4 reactions and 2 genes.
The model file names no subsystems; reactions are grouped by the subsystem or pathway that their identifiers have in BiGG, VMH, KEGG or MetaCyc, so a group may be only a fragment of its pathway.

- ATP + Propionate (n-C3:0) <=> Propionyladenylate + Diphosphate in the cytosol. APAT_1, encoded by k141_116_54.
- CoA + Propionyladenylate <=> AMP + Propanoyl-CoA in the cytosol. PACPT_1, encoded by k141_116_54.
- ATP + Bicarbonate + Propanoyl-CoA => ADP + H+ + (S)-Methylmalonyl-CoA + Phosphate in the cytosol. Propionyl-CoA carboxylase (EC 6.4.1.3), encoded by k141_67_34.
- CoA + (S)-Methylmalonate semialdehyde + NAD+ => CO2 + NADH + Propanoyl-CoA in the cytosol. (S)-Methylmalonate semialdehyde:NAD+ oxidoreductase (CoA-propanoylating) (EC 1.2.1.27), no gene assigned.

Genes: k141_116_54, k141_67_34